# Homologous recombination - Rhizobium sp. Pop5
KEGG pathway rhip03440
Organism: Rhizobium sp. Pop5 (Prokaryotes > Bacteria > Alphaproteobacteria > Rhizobium)
Derived from the reference map by orthology, which does not show that the pathway is active here.
Only part of this genome's gene assignments is listed here.
Class: Genetic Information Processing > Replication and repair

Homologous recombination (HR) is essential for the accurate repair of DNA double-strand breaks (DSBs), potentially lethal lesions. HR takes place in the late S-G2 phase of the cell cycle and involves the generation of a single-stranded region of DNA, followed by strand invasion, formation of a Holliday junction, DNA synthesis using the intact strand as a template, branch migration and resolution. It is investigated that RecA/Rad51 family proteins play a central role. The breast cancer susceptibility protein Brca2 and the RecQ helicase BLM (Bloom syndrome mutated) are tumor suppressors that maintain genome integrity, at least in part, through HR.

Genes:
  pnp (NE852_22280): polyribonucleotide nucleotidyltransferase [K00962; EC 2.7.7.8]
  ruvC (NE852_18245): crossover junction endodeoxyribonuclease RuvC [K01159; EC 3.1.21.10]
  dnaG (NE852_15525): DNA primase [K02316; EC 2.7.7.101]
  polA (NE852_22485): DNA polymerase I [K02335; EC 2.7.7.7]
  dnaE (NE852_08170): DNA polymerase III subunit alpha [K02337; EC 2.7.7.7]
  dnaN (NE852_23445): DNA polymerase III subunit beta [K02338; EC 2.7.7.7]
  dnaQ (NE852_21730): DNA polymerase III subunit epsilon [K02342; EC 2.7.7.7]
  recA (NE852_11345): recombination protein RecA [K03553]
  recX (NE852_23060): regulatory protein [K03565]
  recO (NE852_07045): DNA repair protein RecO (recombination protein O) [K03584]
  recN (NE852_14895): DNA repair protein RecN (Recombination protein N) [K03631]
  recQ (NE852_15520): ATP-dependent DNA helicase RecQ [K03654; EC 5.6.2.4]
  recG (NE852_10220): ATP-dependent DNA helicase RecG [K03655; EC 5.6.2.4]
  NE852_20355: primosomal protein N' [K04066; EC 5.6.2.4]
  recJ (NE852_09480): single-stranded-DNA-specific exonuclease [K07462; EC 3.1.-.-]
  addA (NE852_21835): ATP-dependent helicase/nuclease subunit A [K16898; EC 5.6.2.4, 3.1.-.-]
  addB (NE852_21840): ATP-dependent helicase/nuclease subunit B [K16899; EC 5.6.2.4, 3.1.-.-]
